SLIME pseudo reaction in an organism or community that the file does not name (part 1 of 2)
Subsystem of Model Exported from COBRA Toolbox (emilpaulitz/PCM), a genome-scale metabolic model of an organism or community that the file does not name. It holds 210 reactions.

1. SLIME reaction (SLIMEr_52)
   [FA0101] FA 16:0 [outerChloroplastEnvelopeMembrane] -> FA 16:0 chain [chloroplast] + fatty acid backbone [chloroplast]

2. SLIME reaction [lipid pseudoreaction - chain] (SLIMEr_1639)
   FA 16:0 chain + FA 16:1(7Z) chain + FA 16:2(7Z,10Z) chain + FA 16:3(7Z,10Z,13Z) chain + FA 18:0 chain + FA 18:1(9Z) chain + FA 18:2(9Z,12Z) chain + FA 18:3(9Z,12Z,15Z) chain + Chlorophyll-a chain + Chlorophyll-b chain + Phytyl chain -> Lipid chain  (chloroplast)

3. SLIME reaction [merge] (SLIMEr_1640)
   Lipid backbone + Lipid chain -> Lipid  (chloroplast)

4. SLIME reaction [lipid pseudoreaction - backbone] (SLIMEr_1638)
   CDP-DG C34 backbone + Chlorophyll backbone + DG backbone + DGDG backbone + fatty acid backbone + LPA backbone + MGDG backbone + MGMG backbone + PA backbone + PC backbone + PG backbone + PGP backbone + SQDG backbone + TG backbone -> Lipid backbone  (chloroplast)

5. SLIME reaction (SLIMEr_56)
   [FA0101] FA 18:0 [outerChloroplastEnvelopeMembrane] -> FA 18:0 chain [chloroplast] + fatty acid backbone [chloroplast]

6. SLIME reaction (SLIMEr_59)
   [FA0101] FA 18:1(9Z) [outerChloroplastEnvelopeMembrane] -> FA 18:1(9Z) chain [chloroplast] + fatty acid backbone [chloroplast]

7. SLIME reaction (SLIMEr_331)
   [GL0201] DG(16:0/16:0) [chloroplastMembrane] -> 2 FA 16:0 chain [chloroplast] + DG backbone [chloroplast]

8. SLIME reaction (SLIMEr_411)
   DG backbone + DG backbone + DG backbone -> DG backbone  (chloroplast)

9. SLIME reaction (SLIMEr_403)
   [GL0201] DG(18:1(9Z)/16:0), prokaryotic [chloroplastMembrane] -> FA 16:0 chain [chloroplast] + FA 18:1(9Z) chain [chloroplast] + DG backbone [chloroplast]

10. SLIME reaction (SLIMEr_690)
   [GP1005] LPA(16:0/0:0) [chloroplastMembrane] -> FA 16:0 chain [chloroplast] + LPA backbone [chloroplast]

11. SLIME reaction (SLIMEr_704)
   [GP1005] LPA(18:1(9Z)/0:0), prokaryotic [chloroplastMembrane] -> FA 18:1(9Z) chain [chloroplast] + LPA backbone [chloroplast]

12. SLIME reaction (SLIMEr_806)
   [GP1001] PA(16:0/16:0) [chloroplastMembrane] -> 2 FA 16:0 chain [chloroplast] + PA backbone [chloroplast]

13. SLIME reaction (SLIMEr_870)
   PA backbone + PA backbone + PA backbone -> PA backbone  (chloroplast)

14. SLIME reaction (SLIMEr_1633)
   [GP1001] PA(18:1(9Z)/16:0), prokaryotic [chloroplastMembrane] -> FA 16:0 chain [chloroplast] + FA 18:1(9Z) chain [chloroplast] + PA backbone [chloroplast]

15. SLIME reaction (SLIMEr_1635)
   [GP0101] PC(16:0/18:2(9Z,12Z)) [outerChloroplastEnvelopeMembrane] -> FA 16:0 chain [chloroplast] + FA 18:2(9Z,12Z) chain [chloroplast] + PC backbone [chloroplast]

16. SLIME reaction (SLIMEr_908)
   PC backbone + PC backbone -> PC backbone  (chloroplast)

17. SLIME reaction (SLIMEr_1636)
   [GP0101] PC(18:1(9Z)_18:2(9Z,12Z)) [outerChloroplastEnvelopeMembrane] -> FA 18:1(9Z) chain [chloroplast] + FA 18:2(9Z,12Z) chain [chloroplast] + PC backbone [chloroplast]

18. SLIME reaction (SLIMEr_1637)
   [GP0101] PC(18:2(9Z,12Z)/18:2(9Z,12Z)) [outerChloroplastEnvelopeMembrane] -> 2 FA 18:2(9Z,12Z) chain [chloroplast] + PC backbone [chloroplast]

19. SLIME reaction (SLIMEr_1634)
   [GP1001] PA(16:0/18:2(9Z,12Z)), eukaryotic [chloroplastMembrane] -> FA 16:0 chain [chloroplast] + FA 18:2(9Z,12Z) chain [chloroplast] + PA backbone [chloroplast]

20. SLIME reaction (SLIMEr_821)
   [GP1001] PA(18:1(9Z)_18:2(9Z,12Z)) [chloroplastMembrane] -> FA 18:1(9Z) chain [chloroplast] + FA 18:2(9Z,12Z) chain [chloroplast] + PA backbone [chloroplast]

21. SLIME reaction (SLIMEr_824)
   [GP1001] PA(18:2(9Z,12Z)/18:2(9Z,12Z)) [chloroplastMembrane] -> 2 FA 18:2(9Z,12Z) chain [chloroplast] + PA backbone [chloroplast]

22. SLIME reaction (SLIMEr_399)
   [GL0201] DG(16:0/18:2(9Z,12Z)), eukaryotic [chloroplastMembrane] -> FA 16:0 chain [chloroplast] + FA 18:2(9Z,12Z) chain [chloroplast] + DG backbone [chloroplast]

23. SLIME reaction (SLIMEr_345)
   [GL0201] DG(18:1(9Z)_18:2(9Z,12Z)) [chloroplastMembrane] -> FA 18:1(9Z) chain [chloroplast] + FA 18:2(9Z,12Z) chain [chloroplast] + DG backbone [chloroplast]

24. SLIME reaction (SLIMEr_348)
   [GL0201] DG(18:2(9Z,12Z)/18:2(9Z,12Z)) [chloroplastMembrane] -> 2 FA 18:2(9Z,12Z) chain [chloroplast] + DG backbone [chloroplast]

25. SLIME reaction (SLIMEr_770)
   [GL0501] MGDG(16:0/16:0) [chloroplastMembrane] -> 2 FA 16:0 chain [chloroplast] + MGDG C32 backbone [chloroplast]

26. SLIME reaction (SLIMEr_798)
   MGDG C32 backbone + MGDG C34 backbone + MGDG C36 backbone -> MGDG backbone  (chloroplast)

27. SLIME reaction (SLIMEr_771)
   [GL0501] MGDG(16:0/16:1(7Z)) [chloroplastMembrane] -> FA 16:0 chain [chloroplast] + FA 16:1(7Z) chain [chloroplast] + MGDG C32 backbone [chloroplast]

28. SLIME reaction (SLIMEr_772)
   [GL0501] MGDG(16:1(7Z)/16:1(7Z)) [chloroplastMembrane] -> 2 FA 16:1(7Z) chain [chloroplast] + MGDG C32 backbone [chloroplast]

29. SLIME reaction (SLIMEr_773)
   [GL0501] MGDG(16:0/16:2(7Z,10Z)) [chloroplastMembrane] -> FA 16:0 chain [chloroplast] + FA 16:2(7Z,10Z) chain [chloroplast] + MGDG C32 backbone [chloroplast]

30. SLIME reaction (SLIMEr_774)
   [GL0501] MGDG(16:1(7Z)/16:2(7Z,10Z)) [chloroplastMembrane] -> FA 16:1(7Z) chain [chloroplast] + FA 16:2(7Z,10Z) chain [chloroplast] + MGDG C32 backbone [chloroplast]

31. SLIME reaction (SLIMEr_775)
   [GL0501] MGDG(16:0/16:3(7Z,10Z,13Z)) [chloroplastMembrane] -> FA 16:0 chain [chloroplast] + FA 16:3(7Z,10Z,13Z) chain [chloroplast] + MGDG C32 backbone [chloroplast]

32. SLIME reaction (SLIMEr_776)
   [GL0501] MGDG(16:2(7Z,10Z)/16:2(7Z,10Z)) [chloroplastMembrane] -> 2 FA 16:2(7Z,10Z) chain [chloroplast] + MGDG C32 backbone [chloroplast]

33. SLIME reaction (SLIMEr_777)
   [GL0501] MGDG(16:2(7Z,10Z)/16:3(7Z,10Z,13Z)) [chloroplastMembrane] -> FA 16:2(7Z,10Z) chain [chloroplast] + FA 16:3(7Z,10Z,13Z) chain [chloroplast] + MGDG C32 backbone [chloroplast]

34. SLIME reaction (SLIMEr_787)
   [GL0501] MGDG(18:1(9Z)/16:0), prokaryotic [chloroplastMembrane] -> FA 16:0 chain [chloroplast] + FA 18:1(9Z) chain [chloroplast] + MGDG C34 backbone [chloroplast]

35. SLIME reaction (SLIMEr_788)
   [GL0501] MGDG(18:1(9Z)/16:1(7Z)), prokaryotic [chloroplastMembrane] -> FA 16:1(7Z) chain [chloroplast] + FA 18:1(9Z) chain [chloroplast] + MGDG C34 backbone [chloroplast]

36. SLIME reaction (SLIMEr_789)
   [GL0501] MGDG(18:0/16:2(7Z,10Z)), prokaryotic [chloroplastMembrane] -> FA 16:2(7Z,10Z) chain [chloroplast] + FA 18:0 chain [chloroplast] + MGDG C34 backbone [chloroplast]

37. SLIME reaction (SLIMEr_790)
   [GL0501] MGDG(18:2(9Z,12Z)/16:1(7Z)), prokaryotic [chloroplastMembrane] -> FA 16:1(7Z) chain [chloroplast] + FA 18:2(9Z,12Z) chain [chloroplast] + MGDG C34 backbone [chloroplast]

38. SLIME reaction (SLIMEr_791)
   [GL0501] MGDG(18:1(9Z)/16:2(7Z,10Z)), prokaryotic [chloroplastMembrane] -> FA 16:2(7Z,10Z) chain [chloroplast] + FA 18:1(9Z) chain [chloroplast] + MGDG C34 backbone [chloroplast]

39. SLIME reaction (SLIMEr_792)
   [GL0501] MGDG(18:0/16:3(7Z,10Z,13Z)), prokaryotic [chloroplastMembrane] -> FA 16:3(7Z,10Z,13Z) chain [chloroplast] + FA 18:0 chain [chloroplast] + MGDG C34 backbone [chloroplast]

40. SLIME reaction (SLIMEr_793)
   [GL0501] MGDG(18:2(9Z,12Z)/16:2(7Z,10Z)), prokaryotic [chloroplastMembrane] -> FA 16:2(7Z,10Z) chain [chloroplast] + FA 18:2(9Z,12Z) chain [chloroplast] + MGDG C34 backbone [chloroplast]

41. SLIME reaction (SLIMEr_794)
   [GL0501] MGDG(18:1(9Z)/16:3(7Z,10Z,13Z)), prokaryotic [chloroplastMembrane] -> FA 16:3(7Z,10Z,13Z) chain [chloroplast] + FA 18:1(9Z) chain [chloroplast] + MGDG C34 backbone [chloroplast]

42. SLIME reaction (SLIMEr_795)
   [GL0501] MGDG(18:2(9Z,12Z)/16:3(7Z,10Z,13Z)), prokaryotic [chloroplastMembrane] -> FA 16:3(7Z,10Z,13Z) chain [chloroplast] + FA 18:2(9Z,12Z) chain [chloroplast] + MGDG C34 backbone [chloroplast]

43. SLIME reaction (SLIMEr_796)
   [GL0501] MGDG(18:3(9Z,12Z,15Z)/16:2(7Z,10Z)), prokaryotic [chloroplastMembrane] -> FA 16:2(7Z,10Z) chain [chloroplast] + FA 18:3(9Z,12Z,15Z) chain [chloroplast] + MGDG C34 backbone [chloroplast]

44. SLIME reaction (SLIMEr_797)
   [GL0501] MGDG(18:3(9Z,12Z,15Z)/16:3(7Z,10Z,13Z)), prokaryotic [chloroplastMembrane] -> FA 16:3(7Z,10Z,13Z) chain [chloroplast] + FA 18:3(9Z,12Z,15Z) chain [chloroplast] + MGDG C34 backbone [chloroplast]

45. SLIME reaction (SLIMEr_778)
   [GL0501] MGDG(18:0/18:2(9Z,12Z)) [chloroplastMembrane] -> FA 18:0 chain [chloroplast] + FA 18:2(9Z,12Z) chain [chloroplast] + MGDG C36 backbone [chloroplast]

46. SLIME reaction (SLIMEr_779)
   [GL0501] MGDG(18:0/18:3(9Z,12Z,15Z)) [chloroplastMembrane] -> FA 18:0 chain [chloroplast] + FA 18:3(9Z,12Z,15Z) chain [chloroplast] + MGDG C36 backbone [chloroplast]

47. SLIME reaction (SLIMEr_780)
   [GL0501] MGDG(18:1(9Z)/18:2(9Z,12Z)) [chloroplastMembrane] -> FA 18:1(9Z) chain [chloroplast] + FA 18:2(9Z,12Z) chain [chloroplast] + MGDG C36 backbone [chloroplast]

48. SLIME reaction (SLIMEr_781)
   [GL0501] MGDG(18:1(9Z)/18:3(9Z,12Z,15Z)) [chloroplastMembrane] -> FA 18:1(9Z) chain [chloroplast] + FA 18:3(9Z,12Z,15Z) chain [chloroplast] + MGDG C36 backbone [chloroplast]

49. SLIME reaction (SLIMEr_782)
   [GL0501] MGDG(18:2(9Z,12Z)/18:2(9Z,12Z)) [chloroplastMembrane] -> 2 FA 18:2(9Z,12Z) chain [chloroplast] + MGDG C36 backbone [chloroplast]

50. SLIME reaction (SLIMEr_783)
   [GL0501] MGDG(18:2(9Z,12Z)_18:3(9Z,12Z,15Z)) [chloroplastMembrane] -> FA 18:2(9Z,12Z) chain [chloroplast] + FA 18:3(9Z,12Z,15Z) chain [chloroplast] + MGDG C36 backbone [chloroplast]

51. SLIME reaction (SLIMEr_784)
   [GL0501] MGDG(18:3(9Z,12Z,15Z)/18:3(9Z,12Z,15Z)) [chloroplastMembrane] -> 2 FA 18:3(9Z,12Z,15Z) chain [chloroplast] + MGDG C36 backbone [chloroplast]

52. SLIME reaction (SLIMEr_785)
   [GL0501] MGDG(16:0/18:2(9Z,12Z)), eukaryotic [chloroplastMembrane] -> FA 16:0 chain [chloroplast] + FA 18:2(9Z,12Z) chain [chloroplast] + MGDG C34 backbone [chloroplast]

53. SLIME reaction (SLIMEr_786)
   [GL0501] MGDG(16:0/18:3(9Z,12Z,15Z)), eukaryotic [chloroplastMembrane] -> FA 16:0 chain [chloroplast] + FA 18:3(9Z,12Z,15Z) chain [chloroplast] + MGDG C34 backbone [chloroplast]

54. SLIME reaction (SLIMEr_412)
   [GL0501] DGDG(16:0/16:0) [chloroplastMembrane] -> 2 FA 16:0 chain [chloroplast] + DGDG C32 backbone [chloroplast]

55. SLIME reaction (SLIMEr_456)
   DGDG C32 backbone + DGDG C34 backbone + DGDG C36 backbone -> DGDG backbone  (chloroplast)

56. SLIME reaction (SLIMEr_414)
   [GL0501] DGDG(16:0_16:1(7Z)) [chloroplastMembrane] -> FA 16:0 chain [chloroplast] + FA 16:1(7Z) chain [chloroplast] + DGDG C32 backbone [chloroplast]

57. SLIME reaction (SLIMEr_416)
   [GL0501] DGDG(16:1(7Z)/16:1(7Z)) [chloroplastMembrane] -> 2 FA 16:1(7Z) chain [chloroplast] + DGDG C32 backbone [chloroplast]

58. SLIME reaction (SLIMEr_418)
   [GL0501] DGDG(16:1(7Z)_16:2(7Z,10Z)) [chloroplastMembrane] -> FA 16:1(7Z) chain [chloroplast] + FA 16:2(7Z,10Z) chain [chloroplast] + DGDG C32 backbone [chloroplast]

59. SLIME reaction (SLIMEr_420)
   [GL0501] DGDG(16:2(7Z,10Z)/16:2(7Z,10Z)) [chloroplastMembrane] -> 2 FA 16:2(7Z,10Z) chain [chloroplast] + DGDG C32 backbone [chloroplast]

60. SLIME reaction (SLIMEr_422)
   [GL0501] DGDG(16:2(7Z,10Z)/16:3(7Z,10Z,13Z)) [chloroplastMembrane] -> FA 16:2(7Z,10Z) chain [chloroplast] + FA 16:3(7Z,10Z,13Z) chain [chloroplast] + DGDG C32 backbone [chloroplast]

61. SLIME reaction (SLIMEr_424)
   [GL0501] DGDG(18:1(9Z)_18:2(9Z,12Z)) [chloroplastMembrane] -> FA 18:1(9Z) chain [chloroplast] + FA 18:2(9Z,12Z) chain [chloroplast] + DGDG C36 backbone [chloroplast]

62. SLIME reaction (SLIMEr_426)
   [GL0501] DGDG(18:2(9Z,12Z)/18:2(9Z,12Z)) [chloroplastMembrane] -> 2 FA 18:2(9Z,12Z) chain [chloroplast] + DGDG C36 backbone [chloroplast]

63. SLIME reaction (SLIMEr_428)
   [GL0501] DGDG(18:2(9Z,12Z)_18:3(9Z,12Z,15Z)) [chloroplastMembrane] -> FA 18:2(9Z,12Z) chain [chloroplast] + FA 18:3(9Z,12Z,15Z) chain [chloroplast] + DGDG C36 backbone [chloroplast]

64. SLIME reaction (SLIMEr_430)
   [GL0501] DGDG(18:3(9Z,12Z,15Z)/18:3(9Z,12Z,15Z)) [chloroplastMembrane] -> 2 FA 18:3(9Z,12Z,15Z) chain [chloroplast] + DGDG C36 backbone [chloroplast]

65. SLIME reaction (SLIMEr_432)
   [GL0501] DGDG(16:0/18:2(9Z,12Z)), eukaryotic [chloroplastMembrane] -> FA 16:0 chain [chloroplast] + FA 18:2(9Z,12Z) chain [chloroplast] + DGDG C34 backbone [chloroplast]

66. SLIME reaction (SLIMEr_434)
   [GL0501] DGDG(16:0/18:3(9Z,12Z,15Z)), eukaryotic [chloroplastMembrane] -> FA 16:0 chain [chloroplast] + FA 18:3(9Z,12Z,15Z) chain [chloroplast] + DGDG C34 backbone [chloroplast]

67. SLIME reaction (SLIMEr_436)
   [GL0501] DGDG(18:1(9Z)/16:0), prokaryotic [chloroplastMembrane] -> FA 16:0 chain [chloroplast] + FA 18:1(9Z) chain [chloroplast] + DGDG C34 backbone [chloroplast]

68. SLIME reaction (SLIMEr_438)
   [GL0501] DGDG(18:1(9Z)/16:1(7Z)), prokaryotic [chloroplastMembrane] -> FA 16:1(7Z) chain [chloroplast] + FA 18:1(9Z) chain [chloroplast] + DGDG C34 backbone [chloroplast]

69. SLIME reaction (SLIMEr_440)
   [GL0501] DGDG(18:2(9Z,12Z)/16:0), prokaryotic [chloroplastMembrane] -> FA 16:0 chain [chloroplast] + FA 18:2(9Z,12Z) chain [chloroplast] + DGDG C34 backbone [chloroplast]

70. SLIME reaction (SLIMEr_442)
   [GL0501] DGDG(18:2(9Z,12Z)/16:1(7Z)), prokaryotic [chloroplastMembrane] -> FA 16:1(7Z) chain [chloroplast] + FA 18:2(9Z,12Z) chain [chloroplast] + DGDG C34 backbone [chloroplast]

71. SLIME reaction (SLIMEr_444)
   [GL0501] DGDG(18:1(9Z)/16:2(7Z,10Z)), prokaryotic [chloroplastMembrane] -> FA 16:2(7Z,10Z) chain [chloroplast] + FA 18:1(9Z) chain [chloroplast] + DGDG C34 backbone [chloroplast]

72. SLIME reaction (SLIMEr_446)
   [GL0501] DGDG(18:3(9Z,12Z,15Z)/16:0), prokaryotic [chloroplastMembrane] -> FA 16:0 chain [chloroplast] + FA 18:3(9Z,12Z,15Z) chain [chloroplast] + DGDG C34 backbone [chloroplast]

73. SLIME reaction (SLIMEr_448)
   [GL0501] DGDG(18:2(9Z,12Z)/16:2(7Z,10Z)), prokaryotic [chloroplastMembrane] -> FA 16:2(7Z,10Z) chain [chloroplast] + FA 18:2(9Z,12Z) chain [chloroplast] + DGDG C34 backbone [chloroplast]

74. SLIME reaction (SLIMEr_450)
   [GL0501] DGDG(18:2(9Z,12Z)/16:3(7Z,10Z,13Z)), prokaryotic [chloroplastMembrane] -> FA 16:3(7Z,10Z,13Z) chain [chloroplast] + FA 18:2(9Z,12Z) chain [chloroplast] + DGDG C34 backbone [chloroplast]

75. SLIME reaction (SLIMEr_452)
   [GL0501] DGDG(18:3(9Z,12Z,15Z)/16:2(7Z,10Z)), prokaryotic [chloroplastMembrane] -> FA 16:2(7Z,10Z) chain [chloroplast] + FA 18:3(9Z,12Z,15Z) chain [chloroplast] + DGDG C34 backbone [chloroplast]

76. SLIME reaction (SLIMEr_454)
   [GL0501] DGDG(18:3(9Z,12Z,15Z)/16:3(7Z,10Z,13Z)), prokaryotic [chloroplastMembrane] -> FA 16:3(7Z,10Z,13Z) chain [chloroplast] + FA 18:3(9Z,12Z,15Z) chain [chloroplast] + DGDG C34 backbone [chloroplast]

77. SLIME reaction (SLIMEr_1063)
   [GP0401] PG(18:1(9Z)/16:0), prokaryotic [chloroplastMembrane] -> FA 16:0 chain [chloroplast] + FA 18:1(9Z) chain [chloroplast] + PG backbone [chloroplast]

78. SLIME reaction (SLIMEr_1064)
   [GP0401] PG(18:1(9Z)/16:1(3E)), prokaryotic [chloroplastMembrane] -> FA 16:1(7Z) chain [chloroplast] + FA 18:1(9Z) chain [chloroplast] + PG backbone [chloroplast]

79. SLIME reaction (SLIMEr_1065)
   [GP0401] PG(18:2(9Z,12Z)/16:1(3E)), prokaryotic [chloroplastMembrane] -> FA 16:1(7Z) chain [chloroplast] + FA 18:2(9Z,12Z) chain [chloroplast] + PG backbone [chloroplast]

80. SLIME reaction (SLIMEr_1066)
   [GP0401] PG(18:3(9Z,12Z,15Z)/16:1(3E)), prokaryotic [chloroplastMembrane] -> FA 16:1(7Z) chain [chloroplast] + FA 18:3(9Z,12Z,15Z) chain [chloroplast] + PG backbone [chloroplast]

81. SLIME reaction (SLIMEr_1067)
   [GP0501] PGP(18:1(9Z)/16:0), prokaryotic [chloroplastMembrane] -> FA 16:0 chain [chloroplast] + FA 18:1(9Z) chain [chloroplast] + PGP backbone [chloroplast]

82. SLIME reaction (SLIMEr_145)
   [GP1301] CDP-DG(18:1(9Z)/16:0), prokaryotic [chloroplastMembrane] -> FA 16:0 chain [chloroplast] + FA 18:1(9Z) chain [chloroplast] + CDP-DG C34 backbone [chloroplast]

83. SLIME reaction (SLIMEr_1273)
   [GL0501] SQDG(16:0/18:2(9Z,12Z)), eukaryotic [chloroplastMembrane] -> FA 16:0 chain [chloroplast] + FA 18:2(9Z,12Z) chain [chloroplast] + SQDG backbone [chloroplast]

84. SLIME reaction (SLIMEr_1274)
   [GL0501] SQDG(16:0/18:3(9Z,12Z,15Z)), eukaryotic [chloroplastMembrane] -> FA 16:0 chain [chloroplast] + FA 18:3(9Z,12Z,15Z) chain [chloroplast] + SQDG backbone [chloroplast]

85. SLIME reaction (SLIMEr_1275)
   [GL0501] SQDG(18:1(9Z)/16:0), prokaryotic [chloroplastMembrane] -> FA 16:0 chain [chloroplast] + FA 18:1(9Z) chain [chloroplast] + SQDG backbone [chloroplast]

86. SLIME reaction (SLIMEr_1276)
   [GL0501] SQDG(18:2(9Z,12Z)/16:0), prokaryotic [chloroplastMembrane] -> FA 16:0 chain [chloroplast] + FA 18:2(9Z,12Z) chain [chloroplast] + SQDG backbone [chloroplast]

87. SLIME reaction (SLIMEr_1277)
   [GL0501] SQDG(18:3(9Z,12Z,15Z)/16:0), prokaryotic [chloroplastMembrane] -> FA 16:0 chain [chloroplast] + FA 18:3(9Z,12Z,15Z) chain [chloroplast] + SQDG backbone [chloroplast]

88. SLIME reaction (SLIMEr_799)
   [GL0401] MGMG(0:0/16:2(7Z,10Z)) -> FA 16:2(7Z,10Z) chain + MGMG backbone  (chloroplast)

89. SLIME reaction (SLIMEr_800)
   [GL0401] MGMG(0:0/16:3(7Z,10Z,13Z)) -> FA 16:3(7Z,10Z,13Z) chain + MGMG backbone  (chloroplast)

90. SLIME reaction (SLIMEr_801)
   [GL0401] MGMG(0:0/18:2(9Z,12Z)) -> FA 18:2(9Z,12Z) chain + MGMG backbone  (chloroplast)

91. SLIME reaction (SLIMEr_802)
   [GL0401] MGMG(0:0/18:3(9Z,12Z,15Z)) -> FA 18:3(9Z,12Z,15Z) chain + MGMG backbone  (chloroplast)

92. SLIME reaction (SLIMEr_332)
   [GL0201] DG(16:1(7Z)_16:0) [chloroplastMembrane] -> FA 16:0 chain [chloroplast] + FA 16:1(7Z) chain [chloroplast] + DG backbone [chloroplast]

93. SLIME reaction (SLIMEr_333)
   [GL0201] DG(16:1(7Z)/16:1(7Z)) [chloroplastMembrane] -> 2 FA 16:1(7Z) chain [chloroplast] + DG backbone [chloroplast]

94. SLIME reaction (SLIMEr_334)
   [GL0201] DG(16:1(7Z)_16:2(7Z,10Z)) [chloroplastMembrane] -> FA 16:1(7Z) chain [chloroplast] + FA 16:2(7Z,10Z) chain [chloroplast] + DG backbone [chloroplast]

95. SLIME reaction (SLIMEr_335)
   [GL0201] DG(16:2(7Z,10Z)/16:2(7Z,10Z)) [chloroplastMembrane] -> 2 FA 16:2(7Z,10Z) chain [chloroplast] + DG backbone [chloroplast]

96. SLIME reaction (SLIMEr_336)
   [GL0201] DG(16:2(7Z,10Z)/16:3(7Z,10Z,13Z)) [chloroplastMembrane] -> FA 16:2(7Z,10Z) chain [chloroplast] + FA 16:3(7Z,10Z,13Z) chain [chloroplast] + DG backbone [chloroplast]

97. SLIME reaction (SLIMEr_350)
   [GL0201] DG(18:2(9Z,12Z)_18:3(9Z,12Z,15Z)) [chloroplastMembrane] -> FA 18:2(9Z,12Z) chain [chloroplast] + FA 18:3(9Z,12Z,15Z) chain [chloroplast] + DG backbone [chloroplast]

98. SLIME reaction (SLIMEr_352)
   [GL0201] DG(18:3(9Z,12Z,15Z)/18:3(9Z,12Z,15Z)) [chloroplastMembrane] -> 2 FA 18:3(9Z,12Z,15Z) chain [chloroplast] + DG backbone [chloroplast]

99. SLIME reaction (SLIMEr_401)
   [GL0201] DG(16:0/18:3(9Z,12Z,15Z)), eukaryotic [chloroplastMembrane] -> FA 16:0 chain [chloroplast] + FA 18:3(9Z,12Z,15Z) chain [chloroplast] + DG backbone [chloroplast]

100. SLIME reaction (SLIMEr_404)
   [GL0201] DG(18:1(9Z)/16:1(7Z)), prokaryotic [chloroplastMembrane] -> FA 16:1(7Z) chain [chloroplast] + FA 18:1(9Z) chain [chloroplast] + DG backbone [chloroplast]

101. SLIME reaction (SLIMEr_405)
   [GL0201] DG(18:1(9Z)/16:2(7Z,10Z)), prokaryotic [chloroplastMembrane] -> FA 16:2(7Z,10Z) chain [chloroplast] + FA 18:1(9Z) chain [chloroplast] + DG backbone [chloroplast]

102. SLIME reaction (SLIMEr_406)
   [GL0201] DG(18:2(9Z,12Z)/16:1(7Z)), prokaryotic [chloroplastMembrane] -> FA 16:1(7Z) chain [chloroplast] + FA 18:2(9Z,12Z) chain [chloroplast] + DG backbone [chloroplast]

103. SLIME reaction (SLIMEr_407)
   [GL0201] DG(18:2(9Z,12Z)/16:2(7Z,10Z)), prokaryotic [chloroplastMembrane] -> FA 16:2(7Z,10Z) chain [chloroplast] + FA 18:2(9Z,12Z) chain [chloroplast] + DG backbone [chloroplast]

104. SLIME reaction (SLIMEr_408)
   [GL0201] DG(18:2(9Z,12Z)/16:3(7Z,10Z,13Z)), prokaryotic [chloroplastMembrane] -> FA 16:3(7Z,10Z,13Z) chain [chloroplast] + FA 18:2(9Z,12Z) chain [chloroplast] + DG backbone [chloroplast]

105. SLIME reaction (SLIMEr_409)
   [GL0201] DG(18:3(9Z,12Z,15Z)/16:2(7Z,10Z)), prokaryotic [chloroplastMembrane] -> FA 16:2(7Z,10Z) chain [chloroplast] + FA 18:3(9Z,12Z,15Z) chain [chloroplast] + DG backbone [chloroplast]

106. SLIME reaction (SLIMEr_410)
   [GL0201] DG(18:3(9Z,12Z,15Z)/16:3(7Z,10Z,13Z)), prokaryotic [chloroplastMembrane] -> FA 16:3(7Z,10Z,13Z) chain [chloroplast] + FA 18:3(9Z,12Z,15Z) chain [chloroplast] + DG backbone [chloroplast]

107. SLIME reaction (SLIMEr_1281)
   [GL0301] TG(16:0/16:0/16:0) [plastoglobuli] -> 3 FA 16:0 chain [chloroplast] + TG backbone [chloroplast]

108. SLIME reaction (SLIMEr_1591)
   TG backbone + TG backbone + TG backbone + TG backbone -> TG backbone  (chloroplast)

109. SLIME reaction (SLIMEr_1282)
   [GL0301] TG(16:0_16:0_16:1(7Z)) [plastoglobuli] -> 2 FA 16:0 chain [chloroplast] + FA 16:1(7Z) chain [chloroplast] + TG backbone [chloroplast]

110. SLIME reaction (SLIMEr_1283)
   [GL0301] TG(16:0_16:1(7Z)_16:1(7Z)) [plastoglobuli] -> FA 16:0 chain [chloroplast] + 2 FA 16:1(7Z) chain [chloroplast] + TG backbone [chloroplast]

111. SLIME reaction (SLIMEr_1284)
   [GL0301] TG(16:0/16:0/16:2(7Z,10Z)) [plastoglobuli] -> 2 FA 16:0 chain [chloroplast] + FA 16:2(7Z,10Z) chain [chloroplast] + TG backbone [chloroplast]

112. SLIME reaction (SLIMEr_1285)
   [GL0301] TG(16:0_16:1(7Z)_16:2(7Z,10Z)) [plastoglobuli] -> FA 16:0 chain [chloroplast] + FA 16:1(7Z) chain [chloroplast] + FA 16:2(7Z,10Z) chain [chloroplast] + TG backbone [chloroplast]